AGORA2 Bacillus cereus m1293: Vitamin B2 metabolism
Organism: Bacillus cereus m1293
13 reactions and 17 genes.

reaction | equation | compartment | EC | gene rule | PMID
3,4-Dihydroxy-2-butanone-4-phosphate synthase | D-ribulose 5-phosphate(2-) -> 3,4-dihydroxy-2-butanone 4-phosphate + Formate + proton | cytosol | 4.1.99.12 | 526973.3.5383_6.peg | -
riboflavin synthase | 4-(1-D-Ribitylamino)-5-aminouracil + 3,4-dihydroxy-2-butanone 4-phosphate -> 6,7-Dimethyl-8-(1-D-ribityl)lumazine + 2 Water + hydrogenphosphate | cytosol | 2.5.1.9 | 526973.3.5382_8.peg | -
riboflavin synthase | 2 6,7-Dimethyl-8-(1-D-ribityl)lumazine -> 4-(1-D-Ribitylamino)-5-aminouracil + Riboflavin | cytosol | 2.5.1.9 | 526973.3.5384_10.peg | -
Riboflavin Kinase | ATP + Riboflavin -> ADP + FMN + proton | cytosol | 2.7.1.26 | 526973.3."3384_17_19.peg or 526973.3.5000_17_19".peg | -
FMN Adenylyltransferase | ATP + FMN + proton -> Flavin adenine dinucleotide oxidized + Diphosphate | cytosol | 2.7.7.2 | 526973.3."3384_17_19.peg or 526973.3.5000_17_19".peg | -
diaminohydroxyphosphoribosylaminopryrimidine deaminase (25drapp) | 2,5-Diamino-6-(ribosylamino)-4-(3H)-pyrimidinone 5-phosphate + Water + proton -> 5-Amino-6-(5-phosphoribosylamino)uracil + Ammonium | cytosol | 3.5.4.26 | 526973.3.5385_2_5.peg | -
5-amino-6-(5-phosphoribosylamino)uracil reductase | 5-Amino-6-(5-phosphoribosylamino)uracil + proton + Nicotinamide adenine dinucleotide phosphate - reduced -> 5-Amino-6-(5-phosphoribitylamino)uracil + Nicotinamide adenine dinucleotide phosphate | cytosol | 1.1.1.193 | 526973.3.5385_2_5.peg | -
pyrimidine phosphatase | 5-Amino-6-(5-phosphoribitylamino)uracil + Water -> 4-(1-D-Ribitylamino)-5-aminouracil + hydrogenphosphate | cytosol | 3.1.3.- | 526973.3.2476.peg | -
Ferroxidase | 4 Fe2+ + 4 proton + O2 -> 4 Fe3+ + 2 Water | cytosol | 1.16.3.1 | BCERE0001_RS09930 or BCERE0001_RS24060 | -
GTP cyclohydrolase II | GTP + 3 Water -> 2,5-Diamino-6-hydroxy-4-(5-phosphoribosylamino)-pyrimidine + Formate + 2 proton + Diphosphate | cytosol | 3.5.4.25 | 526973.3.5383_6.peg | -
diaminohydroxyphosphoribosylaminopyrimidine deaminase | 2,5-Diamino-6-hydroxy-4-(5-phosphoribosylamino)-pyrimidine + Water + proton -> 5-Amino-6-(5-phosphoribosylamino)uracil + Ammonium | cytosol | 3.5.4.26 | BCERE0001_RS19265 and BCERE0001_RS19265 | -
GTP diphosphokinase | ATP + GTP -> AMP + Guanosine 3-diphosphate 5-triphosphate + proton | cytosol | 2.7.6.5 | BCERE0001_RS20370 or (WP_000456216.1 or BCERE0001_RS20680 or WP_001262809.1 or BCERE0001_RS05745 or WP_001081482.1) | -
5-Nucleotidase (dTMP) | Water + NMN -> hydrogenphosphate + N-Ribosylnicotinamide | cytosol | 3.1.3.35, 3.1.3.5, 3.1.3.89 | BCERE0001_RS19310 | -